Nucleotide salvage pathway in Escherichia coli KTE181
Subsystem of AGORA2 Escherichia coli KTE181, a genome-scale metabolic model of Escherichia coli KTE181, version 2.01. It holds 4 reactions and 6 genes.

reaction | equation | compartment | EC | gene rule | PMID
ADPT: Adenine Phosphoribosyltransferase | Adenine + 5-Phospho-alpha-D-ribose 1-diphosphate → AMP + Diphosphate | cytosol | 2.4.2.7, 2.4.2.8 | A139_RS00545 or WP_000127356.1 | -
GUAPRT: Guanine Phosphoribosyltransferase | Guanine + 5-Phospho-alpha-D-ribose 1-diphosphate → GMP + Diphosphate | cytosol | 2.4.2.22, 2.4.2.7, 2.4.2.8 | A139_RS02425 or A139_RS01550 | -
HXPRT: Hypoxanthine Phosphoribosyltransferase (Hypoxanthine) | Hypoxanthine + 5-Phospho-alpha-D-ribose 1-diphosphate → IMP + Diphosphate | cytosol | 2.4.2.8 | A139_RS02425 | -
UPPRT: uracil phosphoribosyltransferase | 5-Phospho-alpha-D-ribose 1-diphosphate + uracil → Diphosphate + UMP | cytosol | 2.4.2.9 | unknown gene and (A139_RS13220 or WP_001295473.1) | -